946 (emmaatlls/git_repository_emma): Exchange and demand reactions
Organism: an organism or community that the file does not name
12 reactions.

Boundary reactions, extracellular space, both ways: Trans 4 Hydroxy L proline; Arbutin 6-phosphate; D-Galactarate; Myo-Inositol; L-Rhamnose.

Boundary reactions, cytosol, leaves the system: 5'-deoxyribose; 5-Methylthio-5-deoxy-D-ribulose 1-phosphate; 2-Octaprenyl-6-hydroxyphenol; P-Cresol; S-Adenosyl-4-methylthio-2-oxobutanoate; Heme O C49H56FeN4O5; Molybdate.